Starch and sucrose metabolism in Sarcina nov ERR2221241
Subsystem of AGORA2 Sarcina nov ERR2221241, a genome-scale metabolic model of Sarcina nov ERR2221241, version 2.01. It holds 18 reactions and 12 genes.

reaction | equation | compartment | EC | gene rule | PMID
AMALT1: Amylomaltase (maltotriose) | Maltose + maltotriose -> D-glucose + Maltotetraose | cytosol | 2.4.1.25 | ERR2221241.contigs.RAST.CDS.953 | -
MADGBG: beta-glucosidase (methyl-alpha-D-glucoside) | Water + alpha-Methyl-D-glucoside <-> D-glucose + methanol | cytosol | 3.2.1.21 | ERR2221241.contigs.RAST.CDS.924 | -
MBDGBG: beta-glucosidase | Water + beta-Methylglucoside <-> D-glucose + methanol | cytosol | 3.2.1.21 | ERR2221241.contigs.RAST.CDS.924 | -
MLTP4: Maltose phosphorylase | Maltose + hydrogenphosphate <-> beta D-Glucose 1-phosphate + D-glucose | cytosol | 2.4.1.8 | ERR2221241.contigs.RAST.CDS.2068 and ERR2221241.contigs.RAST.CDS.2068 | -
TREGLUDR2: alpha,alpha-Trehalose:orthophosphate beta-D-glucosyltransferase | hydrogenphosphate + Trehalose <-> beta D-Glucose 1-phosphate + D-glucose | cytosol | 2.4.1.64 | ERR2221241.contigs.RAST.CDS.2068 and ERR2221241.contigs.RAST.CDS.2068 | -
AMALT2: Amylomaltase (maltotetraose) | Maltose + Maltotetraose -> D-glucose + maltopentaose | cytosol | 2.4.1.25 | ERR2221241.contigs.RAST.CDS.953 | -
AMALT3: Amylomaltase (maltopentaose) | Maltose + maltopentaose -> D-glucose + Maltohexaose | cytosol | 2.4.1.25 | ERR2221241.contigs.RAST.CDS.953 | -
AMALT4: Amylomaltase (maltohexaose) | Maltose + Maltohexaose -> D-glucose + maltoheptaose | cytosol | 2.4.1.25 | ERR2221241.contigs.RAST.CDS.953 | -
MLTP3: Maltodextrin phosphorylase (maltoheptaose) | maltoheptaose + hydrogenphosphate <-> D-Glucose 1-phosphate + Maltohexaose | cytosol | 2.4.1.1 | ERR2221241.contigs.RAST.CDS.952 | -
MLTP1: Maltodextrin phosphorylase (maltopentaose) | maltopentaose + hydrogenphosphate <-> D-Glucose 1-phosphate + Maltotetraose | cytosol | 2.4.1.1 | ERR2221241.contigs.RAST.CDS.952 | -
MLTP2: Maltodextrin phosphorylase (maltohexaose) | Maltohexaose + hydrogenphosphate <-> D-Glucose 1-phosphate + maltopentaose | cytosol | 2.4.1.1 | ERR2221241.contigs.RAST.CDS.952 | -
BGLA: 1,4-beta-D-Glucan glucohydrolase | cellobiose + Water -> 2 D-glucose | cytosol | 3.2.1.21 | ERR2221241.contigs.RAST.CDS.924 | -
GLCS1: glycogen synthase (ADPGlc) | ADP alpha-D-glucoside(2-) -> ADP + Glycogen + proton | cytosol | 2.4.1.21 | ERR2221241.contigs.RAST.CDS.30 | -
GLCP: glycogen phosphorylase | Glycogen + hydrogenphosphate -> D-Glucose 1-phosphate | cytosol | - | ERR2221241.contigs.RAST.CDS.952 or ERR2221241.contigs.RAST.CDS.29 | -
MALT: Alpha-Glucosidase | Water + Maltose -> 2 D-glucose | cytosol | 3.2.1.20 | (ERR2221241.contigs.RAST.CDS.724 or ERR2221241.contigs.RAST.CDS.954) or ERR2221241.contigs.RAST.CDS.1885 | -
MALT6PH: maltose-6-phosphate hydrolase | Water + Maltose 6-phosphate -> D-Glucose 6-phosphate + D-glucose | cytosol | 3.2.1.122 | ERR2221241.contigs.RAST.CDS.686 | -
MALTATr: maltose O-acetyltransferase | Acetyl-CoA + Maltose <-> Acetyl-maltose + Coenzyme A | cytosol | 2.3.1.79 | ERR2221241.contigs.RAST.CDS.349 | -
TRE6PH: trehalose-6-phosphate hydrolase | Water + alpha,alpha-Trehalose 6-phosphate -> D-Glucose 6-phosphate + D-glucose | cytosol | 3.2.1.93 | ERR2221241.contigs.RAST.CDS.313 | -